One subsystem of AGORA2 Staphylococcus aureus subsp aureus COL, a genome-scale metabolic model of Staphylococcus aureus subsp aureus COL, version 2.01: 6 reactions and 7 genes.

1. N-acetylglutamate synthase, EC 2.3.1.1
   Acetyl-CoA + L-glutamate -> N-acetyl-L-glutamate(2-) + CoA + H+  (cytosol)
   Genes: 93062.4.634_19_1.peg or 93062.4.634_19_1.peg

2. Acetylornithine deacetylase, reversible, EC 3.5.1.14, 3.5.1.16
   N(2)-acetyl-L-ornithine + H2O <-> Acetate + Ornithine  (cytosol)
   Genes: 93062.4.1112.peg or 93062.4.636_8.peg

3. ornithine carbamoyltransferase, EC 2.1.3.3
   Carbamoyl phosphate + Ornithine <-> L-citrulline + H+ + phosphate  (cytosol)
   Genes: 93062.4.1548_21.peg or 93062.4.2087_21.peg

4. N-acetyl-g-glutamyl-phosphate reductase, EC 1.2.1.38
   2-acetamido-5-oxopentanoate + NADP+ + phosphate <-> N-acetyl-L-gamma-glutamyl phosphate(3-) + H+ + NADPH  (cytosol)
   Genes: 93062.4.633.peg

5. Arginase, EC 3.5.3.1
   L-arginine + H2O -> Ornithine + Urea  (cytosol)
   Genes: SACOL_RS11275

6. Spermidine Synthase, EC 2.5.1.16
   S-Adenosylmethioninamine + Putrescine -> 5-Methylthioadenosine + H+ + Spermidine  (cytosol)

Subsystem: Urea cycle